Valine, leucine and isoleucine degradation in Pseudomonas putida KT2440
Subsystem of Pseudomonas putida KT2440 (jmcamza/biotech-strains-gems), a genome-scale metabolic model of Pseudomonas putida KT2440. It holds 7 reactions and 5 genes.
The model file names no subsystems; reactions are grouped by the subsystem or pathway that their identifiers have in BiGG, VMH, KEGG or MetaCyc, so a group may be only a fragment of its pathway.

reaction | equation | compartment | EC | gene rule | PMID
3-hydroxyacyl-CoA dehydratase (3-hydroxyisobutyryl-CoA) (mitochondria) | H2O + 2-Methylprop-2-enoyl-CoA -> (S)-3-Hydroxyisobutyryl-CoA | cytosol | 4.2.1.17 | - | -
2 Methylprop 2 enoyl CoA  2 Methylbut 2 enoyl CoA | H2O + Trans-2-Methylbut-2-enoyl-CoA <-> (S)-3-Hydroxy-2-methylbutyryl-CoA | cytosol | 4.2.1.17 | - | -
3 hydroxyacyl CoA dehydrogenase  2 Methylacetoacetyl CoA | NAD+ + (S)-3-Hydroxy-2-methylbutyryl-CoA <-> H+ + NADH + 2-Methyl-3-acetoacetyl-CoA | cytosol | 1.1.1.35 | - | -
2-Methylacetyl-CoA thiolase | CoA + 2-Methyl-3-acetoacetyl-CoA -> Acetyl-CoA + Propanoyl-CoA | cytosol | 2.3.1.9 | NP_746745.1 | -
2-oxoisovalerate dehydrogenase (acylating; 4-methyl-2-oxopentaoate) | 4-Methyl-2-oxopentanoate + CoA + NAD+ -> CO2 + NADH + Isovaleryl-CoA | cytosol | 1.2.1.25 | NP_746515.1 and NP_746516.1 and NP_746517.1 and NP_746518.1 | -
2-oxoisovalerate dehydrogenase (acylating; 3-methyl-2-oxobutanoate) | 3-Methyl-2-oxobutanoate + CoA + NAD+ -> CO2 + NADH + Isobutyryl-CoA | cytosol | 1.2.1.25 | NP_746515.1 and NP_746516.1 and NP_746517.1 and NP_746518.1 | -
2-oxoisovalerate dehydrogenase (acylating; 3-methyl-2-oxopentanoate) | (S)-3-Methyl-2-oxopentanoate + CoA + NAD+ -> CO2 + NADH + 2-Methylbutanoyl-CoA | cytosol | 1.2.1.25 | NP_746515.1 and NP_746516.1 and NP_746517.1 and NP_746518.1 | -

Genes: NP_746745.1, NP_746515.1, NP_746516.1, NP_746517.1, NP_746518.1